SRR9206405.asm1 (Gibbons-Lab/2021_microbiome_course_data): Nucleotide Metabolism
Organism: an organism or community that the file does not name
46 reactions and 17 genes.
The model file names no subsystems; reactions are grouped by the subsystem or pathway that their identifiers have in BiGG, VMH, KEGG or MetaCyc, so a group may be only a fragment of its pathway.

1. Adenylate kinase (Inorganic triphosphate), EC 2.7.4.3
   AMP + Inorganic triphosphate <=> ADP + Diphosphate  (cytosol)
   Genes: k141_20_232
   MetaNetX MNXR95451

2. Adenylate kinase (Inorganic triphosphate)
   AMP + Inorganic triphosphate <=> ADP + Diphosphate  (cytosol)
   Genes: k141_20_232

3. NCAIR synthetase and NCAIR mutase
   5-amino-1-(5-phospho-D-ribosyl)imidazole + ATP + Bicarbonate => 5-amino-1-(5-phospho-D-ribosyl)imidazole-4-carboxylate + ADP + H+ + Phosphate  (cytosol)
   Genes: k141_54_91

4. Aspartate carbamoyltransferase
   L-Aspartate + Carbamoyl phosphate => N-Carbamoyl-L-aspartate + H+ + Phosphate  (cytosol)
   Genes: k141_44_158

5. ATP pyridoxal 5'-phosphotransferase
   ATP + Pyridoxamine => ADP + Pyridoxamine 5'-phosphate + H+  (cytosol)
   Genes: k141_44_66

6. DTTP cytidine 5'-phosphotransferase
   Cytidine + DTTP <=> CMP + DTDP + H+  (cytosol)
   Genes: k141_43_207

7. CMP deaminase, EC 3.5.4.12
   CMP + H2O + H+ => Ammonium + UMP  (cytosol)
   Genes: k141_20_83 or k141_43_262
   MetaNetX MNXR96803

8. CTP synthase  NH3, EC 6.3.4.2
   ATP + Ammonium + UTP => ADP + CTP + 2 H+ + Phosphate  (cytosol)
   Genes: k141_9_70
   Rhea 16597, 16598; KEGG R00571; MetaNetX MNXR96944

9. Cytidine kinase (ATP)
   ATP + Cytidine => ADP + CMP + H+  (cytosol)
   Genes: k141_43_207

10. Cytidine kinase (GTP)
   Cytidine + GTP => CMP + GDP + H+  (cytosol)
   Genes: k141_43_207

11. Cytidylate kinase (dCMP,dGTP)
   Cytidine + DGTP <=> CMP + DGDP + H+  (cytosol)
   Genes: k141_43_207

12. DATP cytidine 5'-phosphotransferase
   Cytidine + DATP => CMP + DADP + H+  (cytosol)
   Genes: k141_43_207

13. DATP uridine 5'-phosphotransferase
   DATP + Uridine => DADP + UMP + H+  (cytosol)
   Genes: k141_43_207

14. DCTP cytidine 5'-phosphotransferase
   Cytidine + DCTP => CMP + DCDP + H+  (cytosol)
   Genes: k141_43_207

15. DGTP uridine 5'-phosphotransferase
   DGTP + Uridine => DGDP + UMP + H+  (cytosol)
   Genes: k141_43_207

16. Dihydoorotic acid dehydrogenase NAD
   (S)-Dihydroorotate + NAD+ => H+ + NADH + Orotate  (cytosol)
   Genes: k141_64_50 and k141_64_51

17. DTTP uridine 5'-phosphotransferase
   DTTP + Uridine => DTDP + UMP + H+  (cytosol)
   Genes: k141_43_207

18. DUTP cytidine 5'-phosphotransferase
   Cytidine + DUTP => CMP + DUDP + H+  (cytosol)
   Genes: k141_43_207

19. DUTP uridine 5'-phosphotransferase
   DUTP + Uridine => DUDP + UMP + H+  (cytosol)
   Genes: k141_43_207

20. Glutamyl-tRNA synthetase
   ATP + L-Glutamate + TRNA (Glu) => AMP + L-Glutamyl-tRNA(Glu) + Diphosphate  (cytosol)
   Genes: k141_66_13

21. 5-Methylcytosine aminohydrolase, EC 3.5.4.1
   5-Methylcytosine + H2O + H+ => Ammonium + Thymine  (cytosol)
   Genes: k141_45_150
   Rhea 30759, 30760; KEGG R01411; MetaNetX MNXR101425

22. Nucleoside triphosphate pyrophosphorylase (ditp)
   DITP(4-) + H2O => DIMP C10H12N4O7P + Diphosphate + H+  (cytosol)
   Genes: k141_8_13

23. Nucleoside triphosphate pyrophosphorylase (xtp)
   H2O + XTP => Diphosphate + Xanthosine 5'-phosphate + H+  (cytosol)
   Genes: k141_8_13

24. Nucleoside triphosphate pyrophosphorylase (dgtp)
   DGTP + H2O => DGMP + Diphosphate + H+  (cytosol)
   Genes: k141_8_13

25. Nucleoside triphosphate pyrophosphorylase (gtp)
   GTP + H2O => GMP + Diphosphate + H+  (cytosol)
   Genes: k141_8_13

26. Nucleoside triphosphate pyrophosphorylase (utp)
   H2O + UTP => Diphosphate + UMP + H+  (cytosol)
   Genes: k141_8_13

27. Nucleoside triphosphate pyrophosphorylase (itp)
   H2O + ITP => IMP + Diphosphate + H+  (cytosol)
   Genes: k141_8_13

28. Purine-nucleoside phosphorylase (Adenosine)
   Adenosine + Phosphate <=> Adenine + Alpha-D-Ribose 1-phosphate  (cytosol)
   Genes: k141_31_13

29. Purine-nucleoside phosphorylase (Deoxyadenosine)
   Deoxyadenosine + Phosphate <=> 2-Deoxy-D-ribose 1-phosphate + Adenine  (cytosol)
   Genes: k141_31_13

30. Deoxyuridine phosphorylase
   Deoxyuridine + Phosphate <=> 2-Deoxy-D-ribose 1-phosphate + Uracil  (cytosol)
   Genes: k141_31_13

31. Purine-nucleoside phosphorylase (Deoxyguanosine)
   Deoxyguanosine + Phosphate <=> 2-Deoxy-D-ribose 1-phosphate + Guanine  (cytosol)
   Genes: k141_31_13

32. Purine-nucleoside phosphorylase (Deoxyinosine)
   Deoxyinosine + Phosphate <=> 2-Deoxy-D-ribose 1-phosphate + Hypoxanthine  (cytosol)
   Genes: k141_31_13

33. Purine-nucleoside phosphorylase (Inosine)
   Inosine + Phosphate <=> Hypoxanthine + Alpha-D-Ribose 1-phosphate  (cytosol)
   Genes: k141_31_13

34. Purine-nucleoside phosphorylase (Xanthosine)
   Phosphate + Xanthosine <=> Alpha-D-Ribose 1-phosphate + Xanthine  (cytosol)
   Genes: k141_31_13

35. Pyrimidine-nucleoside phosphorylase (cytosine)
   Cytidine + Phosphate <=> Cytosine + Alpha-D-Ribose 1-phosphate  (cytosol)

36. Purine-nucleoside phosphorylase (Guanosine)
   Guanosine + Phosphate => Guanine + Alpha-D-Ribose 1-phosphate  (cytosol)
   Genes: k141_31_13

37. Thymidine kinase (ATP:thymidine)
   ATP + Thymidine => ADP + DTMP + H+  (cytosol)
   Genes: k141_36_13

38. UTP cytidine 5'-phosphotransferase
   Cytidine + UTP => CMP + UDP + H+  (cytosol)
   Genes: k141_43_207

39. DCTP uridine 5'-phosphotransferase
   DCTP + Uridine => DCDP + UMP + H+  (cytosol)
   Genes: k141_43_207

40. UTP uridine 5'-phosphotransferase
   Uridine + UTP => UDP + UMP + H+  (cytosol)
   Genes: k141_43_207

41. Uridine kinase (ATP:Uridine)
   ATP + Uridine => ADP + UMP + H+  (cytosol)
   Genes: k141_43_207

42. Uridine kinase (GTP:Uridine)
   GTP + Uridine => GDP + UMP + H+  (cytosol)
   Genes: k141_43_207

43. Uridine kinase (ITP:Uridine)
   ITP + Uridine => IDP + UMP + H+  (cytosol)
   Genes: k141_43_207

44. ITP cytidine 5'-phosphotransferase
   Cytidine + ITP => CMP + IDP + H+  (cytosol)
   Genes: k141_14_71

45. Deoxyuridine kinase (ATP:Deoxyuridine)
   ATP + Deoxyuridine => ADP + DUMP + H+  (cytosol)
   Genes: k141_36_13

46. 5'-nucleotidase (dUMP)
   DUMP + H2O => Deoxyuridine + Phosphate  (cytosol)
   Genes: k141_36_13 or k141_36_65

Genes: k141_20_232, k141_54_91, k141_44_158, k141_44_66, k141_43_207, k141_20_83, k141_43_262, k141_9_70, k141_64_50, k141_64_51, k141_36_13, k141_31_13, k141_66_13, k141_45_150, k141_36_65, k141_8_13, k141_14_71